AGORA2 Moraxella catarrhalis 101P30B1: Arginine and proline metabolism
Organism: Moraxella catarrhalis 101P30B1
17 reactions and 16 genes.
Reactions are grouped by the subsystem they have in other AGORA2 strains.

- 1-Pyrroline-4-hydroxy-2-carboxylate + H2O + H+ <-> 2,5-Dioxopentanoate + Ammonium in the cytoplasm. 1-Pyrroline-4-hydroxy-2-carboxylate aminohydrolase (decyclizing) (EC 3.5.4.22), encoded by E9Y_RS03305. MetaNetX MNXR93752.
- 5-Deoxyadenosine + H2O -> 5-deoxyribose + Adenine in the cytoplasm. 5-deoxyadenosine nuclosidase, no gene assigned.
- L-arginine + H2O -> L-citrulline + Ammonium in the cytoplasm. Arginine deiminase (EC 3.5.3.6), no gene assigned. MetaNetX MNXR81722.
- L-arginine <-> D-arginine in the cytoplasm. Arginine racemase, encoded by E9Y_RS02875.
- ATP + CO2 + Ammonium <-> ADP + Carbamoyl phosphate + 2 H+ in the cytoplasm. Carbamate kinase (EC 2.7.2.2), no gene assigned. MetaNetX MNXR81878.
- N(2)-acetyl-L-ornithine + Carbamoyl phosphate -> N-Acetyl-L-citrulline + phosphate in the cytoplasm. N-acetylornithine carbamoyltransferase (EC 2.1.3.9), encoded by E9Y_RS01500 or tkt [WP_003660706.1]. MetaNetX MNXR8742.
- creatinine + H2O + H+ <-> N-Methylhydantoin + Ammonium in the cytoplasm. Creatinine iminohydrolase, encoded by WP_003657629.1 or E9Y_RS03345 or E9Y_RS06475.
- 2-Oxoglutarate + erythro-4-hydroxy-L-glutamate(1-) -> 4-hydroxy-2-oxoglutarate(2-) + L-glutamate in the cytoplasm. L-Erythro-4-Hydroxyglutamate:2-Oxoglutarate Aminotransferase (EC 2.6.1.1), encoded by E9Y_RS05515. MetaNetX MNXR33771.
- gamma-glutamyl-gamma-butyraldehyde + H2O + NADP+ <-> gamma-glutamyl-gamma aminobutyric acid + 2 H+ + NADPH in the cytoplasm. gamma-glutamyl-gamma aminobutyric acid dehydrogenase (EC 1.2.1.-), encoded by E9Y_RS05680 or asd [WP_003657455.1]. MetaNetX MNXR2598.
- gamma-glutamyl-gamma aminobutyric acid + H2O -> 4-Aminobutanoate + L-glutamate in the cytoplasm. gamma-glutamyl-gamma-aminobutyric acid hydrolase (EC 3.5.1.94), encoded by WP_003659195.1.
- gamma-glutamyl-gamma-butyraldehyde + H2O + NAD+ <-> gamma-glutamyl-gamma aminobutyric acid + 2 H+ + NADH in the cytoplasm. Gamma-glutamyl-gamma aminobutyric acid dehydrogenase, NAD (EC 1.2.1.-), encoded by E9Y_RS05680 or asd [WP_003657455.1]. MetaNetX MNXR85589.
- ATP + Reduced glutathione + Spermidine -> ADP + Glutathionylspermidine + H+ + phosphate in the cytoplasm. Glutathionylspermidine synthetase (EC 6.3.1.8), encoded by WP_003656281.1. MetaNetX MNXR2823.
- 2-Oxoglutarate + Ornithine -> L-Glutamate 5-semialdehyde + L-glutamate in the cytoplasm. ornithine transaminase (EC 2.6.1.13), encoded by E9Y_RS03380. MetaNetX MNXR32050.
- NADP+ + L-proline <-> 1-Pyrroline-5-carboxylate + 2 H+ + NADPH in the cytoplasm. L-ProlineNADP+ 5-oxidoreductase (EC 1.5.1.2), encoded by E9Y_RS03830 or WP_003657029.1. MetaNetX MNXR7299.
- NAD+ + L-proline -> 1-Pyrroline-5-carboxylate + 2 H+ + NADH in the cytoplasm. L-ProlineNAD+ 5-Oxidoreductase (EC 1.5.1.2, 1.5.99.8), encoded by WP_003657029.1 or E9Y_RS03830. Rhea 14108; KEGG R01248; MetaNetX MNXR102303.
- FAD + L-proline -> 1-Pyrroline-5-carboxylate + FADH2 + H+ in the cytoplasm. Proline Dehydrogenase (EC 1.5.-.-, 1.5.99.8), encoded by E9Y_RS08255. KEGG R10507; MetaNetX MNXR103187.
- trans-4-hydroxy-L-proline + FAD <-> L-1-Pyrroline-3-hydroxy-5-carboxylate + FADH2 + H+ in the cytoplasm. Proline dehydrogenase (trans-4-Hydroxy-L-proline) (EC 1.5.99.8), encoded by E9Y_RS08255. MetaNetX MNXR85051.

Genes: E9Y_RS03305, E9Y_RS01500, tkt, E9Y_RS02875, WP_003657629.1, E9Y_RS03345, E9Y_RS06475, E9Y_RS05515, E9Y_RS05680, asd, WP_003659195.1, WP_003656281.1, E9Y_RS03380, E9Y_RS03830, WP_003657029.1, E9Y_RS08255